beta-Alanine metabolism in Geobacter metallireducens GS-15
Subsystem of KBase model GCF_000012925.1, a genome-scale metabolic model of Geobacter metallireducens GS-15. It holds 4 reactions and 12 genes.
The model file names no subsystems; reactions are grouped by the subsystem or pathway that their identifiers have in BiGG, VMH, KEGG or MetaCyc, so a group may be only a fragment of its pathway.

- 3-Hydroxypropanoyl-CoA ⇌ H2O + Acrylyl-CoA in the cytosol. 3-Hydroxypropionyl-CoA hydro-lyase (EC 4.2.1.116, 4.2.1.17), encoded by GMET_RS11200 and GMET_RS16565 and GMET_RS07675 and GMET_RS11115 and GMET_RS11140 and GMET_RS10530 and GMET_RS10380 and GMET_RS11100 and GMET_RS16460 and GMET_RS07905.
- L-Aspartate + H+ → CO2 + beta-Alanine in the cytosol. L-aspartate 1-carboxy-lyase (beta-alanine-forming) (EC 4.1.1.11, 4.1.1.15), no gene assigned.
- NADH + 2 H+ + beta-Alanine ⇌ H2O + NAD + 3-Aminopropanal in the cytosol. 3-aminopropanal:NAD+ oxidoreductase (EC 1.2.1.-, 1.2.1.19, 1.2.1.3), encoded by GMET_RS10740.
- ATP + beta-Alanine + Pantoate → PPi + AMP + 2 H+ + PAN in the cytosol. (R)-Pantoate:beta-alanine ligase (AMP-forming) (EC 6.3.2.1), encoded by GMET_RS08255.